One subsystem of Gut microbiome atlas model msp_0171, a genome-scale metabolic model of Blautia hansenii (metagenomic species pangenome msp_0171): 45 reactions.
The model file names no subsystems; reactions are grouped by the subsystem or pathway that their identifiers have in BiGG, VMH, KEGG or MetaCyc, so a group may be only a fragment of its pathway.

1. 5-Aminolevulinate hydro-lyase(adding 5-aminolevulinate and, EC 4.2.1.24
   2 5-Aminolevulinate → 2 H2O + H+ + Porphobilinogen  (cytosol)

2. Porphobilinogen ammonia-lyase (polymerizing), EC 2.5.1.61, 4.3.1.8
   H2O + 4 Porphobilinogen → 4 NH3 + Hydroxymethylbilane  (cytosol)

3. Hydroxymethylbilane hydro-lyase(cyclizing), EC 4.2.1.75
   Hydroxymethylbilane ⇌ H2O + UroporphyrinogenIII  (cytosol)

4. S-Adenosyl-L-methionine:uroporphyrin-III C-methyltransferase, EC 2.1.1.107
   2 S-Adenosyl-L-methionine + UroporphyrinogenIII ⇌ 2 S-Adenosyl-homocysteine + 2 H+ + Precorrin 2  (cytosol)

5. S-Adenosyl-L-methionine:precorrin-4 C20-methyltransferase, EC 2.1.1.130
   S-Adenosyl-L-methionine + H+ + Precorrin 2 ⇌ S-Adenosyl-homocysteine + Precorrin 3A  (cytosol)

6. S-Adenosyl-L-methionine:1-precorrin-6Y C5,15-methyltransferase, EC 2.1.1.132
   2 S-Adenosyl-L-methionine + Precorrin 6B ⇌ CO2 + 2 S-Adenosyl-homocysteine + 2 H+ + Precorrin 8  (cytosol)

7. S-Adenosyl-L-methionine:precorrin-3B C17-methyltransferase, EC 2.1.1.131
   S-Adenosyl-L-methionine + Precorrin 3B ⇌ S-Adenosyl-homocysteine + 2 H+ + Precorrin 4  (cytosol)

8. S-adenosyl-L-methionine:precorrin-4 C11 methyltransferase, EC 2.1.1.133
   S-Adenosyl-L-methionine + Precorrin 4 ⇌ S-Adenosyl-homocysteine + H+ + Precorrin 5  (cytosol)

9. precorrin-3B C17-methyltransferase, EC 2.1.1.131
   S-Adenosyl-L-methionine + Cobalt-precorrin 3 ⇌ S-Adenosyl-homocysteine + H+ + Cobalt-precorrin 4  (cytosol)

10. cobalt-precorrin-4 methyltransferase, EC 2.1.1.133
   S-Adenosyl-L-methionine + Cobalt-precorrin 4 ⇌ S-Adenosyl-homocysteine + Cobalt-precorrin 5  (cytosol)

11. rxn07587, EC 2.1.1.195
   S-Adenosyl-homocysteine + H+ + Cobalt-precorrin 6 → S-Adenosyl-L-methionine + Cobalt-precorrin 5B  (cytosol)

12. coproporphyrinogen-III:S-adenosyl-L-methionine, EC 1.3.99.22
   2 S-Adenosyl-L-methionine + CoproporphyrinogenIII ⇌ 2 CO2 + 2 L-Methionine + ProtoporphyrinogenIX + 2 5'-Deoxyadenosine  (cytosol)

13. S-adenosyl-L-methionine:cobalt-factor-II C20-methyltransferase, EC 2.1.1.151
   S-Adenosyl-L-methionine + Cobalt-precorrin 2 ⇌ S-Adenosyl-homocysteine + Cobalt-factor III  (cytosol)

14. rxn07586, EC 3.7.1.12
   H+ + Acetaldehyde + Cobalt-precorrin 5B → H2O + Cobalt-precorrin 5  (cytosol)

15. Precorrin 8X 11,12-methylmutase, EC 5.4.1.2
   H+ + Precorrin 8 ⇌ Hydrogenobyrinate  (cytosol)

16. rxn06887, EC 6.3.5.9
   2 H2O + 2 ATP + 2 L-Glutamine + Hydrogenobyrinate ⇌ 2 ADP + 2 Phosphate + 2 L-Glutamate + 2 H+ + Hydrogenobyrinate diamide  (cytosol)

17. adenosylcobyric acid synthase (glutamine-hydrolysing), EC 6.3.5.10
   4 H2O + 4 ATP + 4 L-Glutamine + Adenosyl cobyrinate diamide ⇌ 4 ADP + 4 Phosphate + 4 L-Glutamate + 4 H+ + Adenosylcobyric acid  (cytosol)

18. L-Glutamate:tRNA(Glu) ligase (AMP-forming), EC 6.1.1.17, 6.1.1.24
   ATP + L-Glutamate + H+ + tRNA-Glu → PPi + AMP + L-Glutamyl-tRNA-Glu  (cytosol)

19. L-glutamate-semialdehyde: NADP+, EC 1.2.1.70
   NADPH + H+ + L-Glutamyl-tRNA-Glu ⇌ NADP + L-Glutamate1-semialdehyde + tRNA-Glu  (cytosol)

20. (S)-4-Amino-5-oxopentanoate 4,5-aminomutase, EC 5.4.3.8
   5-Aminolevulinate ⇌ L-Glutamate1-semialdehyde  (cytosol)

21. rxn06979, EC 6.3.1.-
   2 H2O + 2 ATP + 2 L-Glutamine + Cobyrinate ⇌ 2 ADP + 2 Phosphate + 2 L-Glutamate + 2 H+ + Cob(II)yrinate diamide  (cytosol)

22. cob(II)yrinic acid-a,c-diamide:FMN oxidoreductase, EC 1.16.8.1
   FMNH2 + 2 Cob(II)yrinate diamide → FMN + 2 H+ + 2 Cob(I)yrinate diamide  (cytosol)

23. adenosylcobyric acid:(R)-1-aminopropan-2-yl phosphate ligase, EC 6.3.1.10
   ATP + (R)-1-Aminopropan-2-yl phosphate + Adenosylcobyric acid ⇌ ADP + Phosphate + 2 H+ + Adenosyl cobinamide phosphate  (cytosol)

24. Adenosyl cobinamide kinase, EC 2.7.1.156
   ADP + H+ + Adenosyl cobinamide phosphate → ATP + Adenosyl cobinamide  (cytosol)

25. ATP:cobinamide Cobeta-adenosyltransferase, EC 2.5.1.17
   Triphosphate + Adenosyl cobinamide → ATP + Cobinamide  (cytosol)

26. adenosylcobyric acid:(R)-1-aminopropan-2-ol ligase (ADP-forming), EC 6.3.1.10
   ADP + Phosphate + H+ + Adenosyl cobinamide → ATP + 1-Aminopropan-2-ol + Adenosylcobyric acid  (cytosol)

27. Adenosyl cobinamide phosphate guanyltransferase, EC 2.7.7.62
   GTP + H+ + Adenosyl cobinamide phosphate ⇌ PPi + Adenosylcobinamide-GDP  (cytosol)

28. Adenosylcobalamin 5'-phosphate synthase, EC 2.7.8.26
   alpha-Ribazole + Adenosylcobinamide-GDP ⇌ GMP + Calomide  (cytosol)

29. cob(I)alamin adenosyltransferase, EC 2.5.1.17
   ATP + Cbl ⇌ Calomide + Triphosphate  (cytosol)

30. ATP:cob(I)yrinic acid-a,c-diamide Cobeta-adenosyltransferase, EC 2.5.1.17
   Triphosphate + Adenosyl cobyrinate diamide → ATP + Cob(I)yrinate diamide  (cytosol)

31. rxn04413, EC 2.7.1.156
   GDP + H+ + Adenosyl cobinamide phosphate → GTP + Adenosyl cobinamide  (cytosol)

32. Uroporphyrinogen-III carboxy-lyase, EC 4.1.1.37
   4 H+ + UroporphyrinogenIII ⇌ 4 CO2 + CoproporphyrinogenIII  (cytosol)

33. Coproporphyrinogen:oxygen oxidoreductase(decarboxylating), EC 1.3.3.3
   O2 + 2 H+ + CoproporphyrinogenIII → 2 H2O + 2 CO2 + ProtoporphyrinogenIX  (cytosol)

34. S-Adenosyl-L-methionine:uroporphyrin-III C-methyltransferase, EC 4.99.1.4
   2 H+ + Siroheme → Sirohydrochlorin + Fe2+  (cytosol)

35. S-Adenosyl-L-methionine:uroporphyrin-III C-methyltransferase, EC 1.3.1.76, 2.1.1.107
   NADH + H+ + Sirohydrochlorin → NAD + Precorrin 2  (cytosol)

36. Fe(II):oxygen oxidoreductase, EC 1.16.3.1
   O2 + 4 H+ + 4 Fe2+ → 2 H2O + 4 fe3  (cytosol)

37. Protoporphyrin ferro-lyase, EC 4.99.1.1
   Protoporphyrin + Fe2+ → Heme + 2 H+  (cytosol)

38. Nicotinate-nucleotide:dimethylbenzimidazole, EC 2.4.2.21
   Nicotinate ribonucleotide + Dimethylbenzimidazole ⇌ H+ + Niacin + alpha-Ribazole 5'-phosphate  (cytosol)

39. alpha-ribazole 5-phosphate phosphatase, EC 3.1.3.73
   H2O + alpha-Ribazole 5'-phosphate → Phosphate + H+ + alpha-Ribazole  (cytosol)

40. Uroporphyrinogen I carboxy-lyase, EC 4.1.1.37
   4 H+ + UroporphyrinogenI ⇌ 4 CO2 + CoproporphyrinogenI  (cytosol)

41. precorrin-6Y:NADP+ oxidoreductase, EC 1.3.1.54
   NADP + Precorrin 6B ⇌ NADPH + H+ + Precorrin 6A  (cytosol)

42. sirohydrochlorin cobalt-lyase, EC 4.99.1.3
   Cobalt-precorrin 2 → 2 H+ + Co2+ + Sirohydrochlorin  (cytosol)

43. precorrin-6A reductase, EC 1.3.1.54
   NADPH + H+ + Cobalt-precorrin 6 ⇌ NADP + Cobalt-precorrin 6B  (cytosol)

44. precorrin-8X methylmutase, EC 5.4.1.2
   Cobalt-precorrin 8 ⇌ Cobyrinate  (cytosol)

45. L-threonine-O-3-phosphate carboxy-lyase, EC 4.1.1.81
   H+ + L-Threonine phosphate → CO2 + (R)-1-Aminopropan-2-yl phosphate  (cytosol)

Subsystem: Porphyrin and chlorophyll metabolism